A KEGG organism pathway
Organism: Nitrosopumilus zosterae (Prokaryotes > Archaea > Nitrososphaerota > Nitrosopumilus)
The steps and any description are KEGG's general ones. This genome's genes are matched to them by orthology.

Reaction sequence 1:
1) Sulfate => Adenylyl sulfate. ATP + Sulfate <=> Diphosphate + Adenylyl sulfate (R00529, EC 2.7.7.4). Catalysed by sulfate adenylyltransferase: NZOSNM25_002061.
2) Adenylyl sulfate => 3'-Phosphoadenylyl sulfate. ATP + Adenylyl sulfate <=> ADP + 3'-Phosphoadenylyl sulfate (R00509, EC 2.7.1.25). Catalysed by adenylylsulfate kinase: NZOSNM25_002087.
3) 3'-Phosphoadenylyl sulfate => Sulfite. Thioredoxin + 3'-Phosphoadenylyl sulfate <=> Thioredoxin disulfide + Sulfite + Adenosine 3',5'-bisphosphate (R02021, EC 1.8.4.8). Catalysed by phosphoadenosine phosphosulfate reductase: NZOSNM25_002062.
4) Sulfite => Hydrogen sulfide. Hydrogen sulfide + 6 Oxidized ferredoxin + 3 H2O <=> Sulfite + 6 Reduced ferredoxin + 6 H+ (R00859, EC 1.8.7.1). Catalysed by sulfite reductase (ferredoxin): NZOSNM25_001292.

Further reactions:
- Hydrogen sulfide => L-Cysteine. O-Acetyl-L-serine + Hydrogen sulfide <=> L-Cysteine + Acetate (R00897, EC 2.5.1.47). Catalysed by cysteine synthase: NZOSNM25_000273.

Name of this pathway: Sulfur cycle - Nitrosopumilus zosterae
KEGG pathway nzt01320
Class: Pathway map

Modules complete in this genome:
- Assimilatory sulfate reduction, sulfate => H2S (M00176)
